One subsystem of AGORA2 Acinetobacter calcoaceticus TG19585, a genome-scale metabolic model of Acinetobacter calcoaceticus TG19585, version 2.01: 4 reactions and 6 genes.

reaction | equation | compartment | EC | gene rule | PMID
maltose O-acetyltransferase | Acetyl-CoA + Maltose ⇌ Acetyl-maltose + CoA | cytosol | 2.3.1.79 | B789_RS0113600 | -
Sucrose:sucrose 1F-beta-D-fructosyltransferase | 2 Sucrose ⇌ 1F-beta-D-Fructosylsucrose + D-glucose | cytosol | - | WP_017389659.1 or pncB [WP_004640085.1] or B789_RS0111165 | -
alpha,alpha-trehalose-phosphate synthase (UDP-forming) | D-Glucose 6-phosphate + UDPglucose → H+ + alpha,alpha-Trehalose 6-phosphate + UDP | cytosol | 2.4.1.15 | B789_RS0110385 | -
trehalose-phosphatase | H2O + alpha,alpha-Trehalose 6-phosphate → phosphate + Trehalose | cytosol | 3.1.3.12 | B789_RS0110380 | -

Genes: B789_RS0113600, WP_017389659.1, pncB, B789_RS0111165, B789_RS0110380, B789_RS0110385

Subsystem: Starch and sucrose metabolism